One subsystem of 1307.4627 (emmamglass/PATHGENN), a genome-scale metabolic model of Streptococcus suis: 7 reactions and 8 genes.
The model file names no subsystems; reactions are grouped by the subsystem or pathway that their identifiers have in BiGG, VMH, KEGG or MetaCyc, so a group may be only a fragment of its pathway.
Identifiers like ssk:SSUD12_1671 are KEGG genes, often of other species, which seem to stand in for this genome's matching genes.

- Bactoprenyl diphosphate + H2O => Undecaprenylphosphate + Phosphate + 2 H+ in the cytosol. Undecaprenyl-diphosphate phosphohydrolase (EC 3.6.1.27), encoded by ssk:SSUD12_1671 or ssut:TL13_1666.
- UDPMurAc(oyl-L-Ala-D-gamma-Glu-L-Lys-D-Ala-D-Ala) + Undecaprenylphosphate <=> MurAc(oyl-L-Ala-D-gamma-Glu-L-Lys-D-Ala-D-Ala)-diphospho- undecaprenol + UMP in the cytosol. Udpmurac(Oyl-L-Ala-D-Gamma-Glu-L-Lys-D-Ala-D-Ala):Undecaprenyl-Phosphate Phospho-N-Acetylmuramoyl-Pentapeptide-Transferase (EC 2.7.8.13), encoded by ssb:SSUBM407_1621.
- Undecaprenylphosphate + UDP-N-acetylmuramoyl-L-alanyl-D-glutamyl-6-carboxy-L-lysyl-D-alanyl- D-alanine <=> Undecaprenyl-diphospho-N-acetylmuramoyl-L-alanyl-D-glutamyl-meso-2-6-diaminopimeloyl-D-alanyl-D-alanine + UMP in the cytosol. Udp-N-Acetylmuramoyl-L-Alanyl-Gamma-D-Glutamyl-Meso-2,6-Diaminopimeloyl-D-Alanyl-D-Alanine:Undecaprenyl-Phosphate Phospho-N-Acetylmuramoyl-Pentapeptide-Transferase (EC 2.7.8.13), encoded by ssb:SSUBM407_1621.
- Undecaprenyl-diphospho-N-acetylmuramoyl-L-alanyl-D-glutamyl-meso-2-6-diaminopimeloyl-D-alanyl-D-alanine + UDP-N-acetylglucosamine <=> Undecaprenyl-diphospho-N-acetylmuramoyl--N-acetylglucosamine-L-ala-D-glu-meso-2-6-diaminopimeloyl-D-ala-D-ala + UDP in the cytosol. Udp-N-Acetyl-D-Glucosamine:Undecaprenyl-Diphospho-N-Acetylmuramoyl-L-Alanyl-Gamma-D-Glutamyl-Meso-2,6-Diaminopimeloyl-D-Alanyl-D-Alanine 4-Beta-N-Acetylglucosaminlytransferase (EC 2.4.1.227), encoded by sst:SSUST3_0500.
- UDP-N-acetylglucosamine + MurAc(oyl-L-Ala-D-gamma-Glu-L-Lys-D-Ala-D-Ala)-diphospho- undecaprenol <=> Undecaprenyl-diphospho-N-acetylmuramoyl-(N-acetylglucosamine)-L-alanyl-gamma-D-glutamyl-L-lysyl-D-alanyl-D-alanine + UDP in the cytosol. Udp-N-Acetyl-D-Glucosamine:N-Acetyl-Alpha-D-Muramyl(Oyl-L-Ala-Gamma-D-Glu-L-Lys-D-Ala-D-Ala)-Diphosphoundecaprenol 4-Beta-N-Acetylglucosaminlytransferase (EC 2.4.1.227), encoded by sst:SSUST3_0500.
- ATP + L-Lysine + UDP-N-acetylmuramoyl-L-alanyl-D-glutamate => UDP-N-acetylmuramoyl-L-alanyl-D-glutamyl-L-lysine + ADP + Phosphate + H+ in the cytosol. Udp-N-Acetylmuramoyl-L-Alanyl-D-Glutamate:L-Lysine Gamma-Ligase (Adp-Forming) (EC 6.3.2.7), encoded by sst:SSUST3_0812.
- UDP-N-acetylmuramoyl-L-alanyl-D-glutamyl-L-lysine + ATP + Ala-Ala <=> UDP-N-acetylmuramoyl-L-alanyl-D-glutamyl-L-lysyl-D-alanyl-D-alanine + ADP + Phosphate + H+ in the cytosol. Udp-N-Acetylmuramoyl-L-Alanyl-D-Glutamyl-L-Lysine:Alanyl-D-Alanine Ligase (Adp-Forming) (EC 6.3.2.10), encoded by slac:SKTS_14590 or ssui:T15_0618 or halk:CUU95_12670.

Subsystem: Peptidoglycan biosynthesis